palmitoleate biosynthesis III (cyanobacteria) in an organism or community that the file does not name
Subsystem of L_lactis_NZ9000 (DriesClose/Validation-PaRMMoSaHN), a genome-scale metabolic model of an organism or community that the file does not name. It holds 17 reactions and 1 gene.

reaction | equation | compartment | EC | gene rule | PMID
Acyl-CoA:2-acyl-sn-glycerol-3-phosphate O-acyltransferase | Acyl-CoA + 2-Acyl-sn-glycerol 3-phosphate -> H+ + CoA + 1,2-diacyl-sn-glycerol 3-phosphate | cytosol | 2.3.1.51 | KDHFCO_00630 | -
1-tetradecanoyl-sn-glycerol 3-phosphate O-acyltransferase (n-C12:0) | H+ + Dodecanoyl-ACP + 1-dodecanoyl-sn-glycerol 3-phosphate -> ACP + 1,2-didodecanoyl-sn-glycerol 3-phosphate | cytosol | 2.3.1.51 | KDHFCO_00630 | -
1-tetradecanoyl-sn-glycerol 3-phosphate O-acyltransferase (n-C14:0) | H+ + Myristoyl-ACP + 1-tetradecanoyl-sn-glycerol 3-phosphate <-> ACP + 1,2-ditetradecanoyl-sn-glycerol 3-phosphate | cytosol | 2.3.1.51 | KDHFCO_00630 | -
1-tetradec-7-enoyl-sn-glycerol 3-phosphate O-acyltransferase (n-C14:1) | Tetradecenoyl-ACP + 1-tetradec-7-enoyl-sn-glycerol 3-phosphate -> ACP + 1,2-ditetradec-7-enoyl-sn-glycerol 3-phosphate | cytosol | 2.3.1.51 | KDHFCO_00630 | -
1-hexadecanoyl-sn-glycerol 3-phosphate O-acyltransferase (n-C16:0) | Palmitoyl-ACP + 1-hexadecanoyl-sn-glycerol 3-phosphate -> ACP + 1,2-dihexadecanoyl-sn-glycerol 3-phosphate | cytosol | 2.3.1.51 | KDHFCO_00630 | -
1-hexadec-7-enoyl-sn-glycerol 3-phosphate O-acyltransferase (n-C16:1) | Hexadecenoyl-ACP + 1-hexadec-9-enoyl-sn-glycerol 3-phosphate -> ACP + 1,2-dihexadec-9-enoyl-sn-glycerol 3-phosphate | cytosol | 2.3.1.51 | KDHFCO_00630 | -
1-octadecanoyl-sn-glycerol 3-phosphate O-acyltransferase (n-C18:0) | H+ + Octadecanoyl-ACP + 1-octadecanoyl-sn-glycerol 3-phosphate -> ACP + 1,2-dioctadecanoyl-sn-glycerol 3-phosphate | cytosol | 2.3.1.51 | KDHFCO_00630 | -
1-octadec-7-enoyl-sn-glycerol 3-phosphate O-acyltransferase (n-C18:1) | Octadecenoyl-ACP + 1-octadec-11-enoyl-sn-glycerol 3-phosphate -> ACP + 1,2-dioctadec-11-enoyl-sn-glycerol 3-phosphate | cytosol | 2.3.1.51 | KDHFCO_00630 | -
palmitoyl-1-acylglycerol-3-phosphate O-acyltransferase | Palmitoyl-CoA + 1-hexadecanoyl-sn-glycerol 3-phosphate -> CoA + 1,2-dihexadecanoyl-sn-glycerol 3-phosphate | cytosol | 2.3.1.51 | KDHFCO_00630 | -
myristoyl-1-acylglycerol-3-phosphate O-acyltransferase | H+ + Myristoyl-CoA + 1-tetradecanoyl-sn-glycerol 3-phosphate -> CoA + 1,2-ditetradecanoyl-sn-glycerol 3-phosphate | cytosol | 2.3.1.51 | KDHFCO_00630 | -
stearoyl-1-acylglycerol-3-phosphate O-acyltransferase | H+ + strcoa + 1-octadecanoyl-sn-glycerol 3-phosphate -> CoA + 1,2-dioctadecanoyl-sn-glycerol 3-phosphate | cytosol | 2.3.1.51 | KDHFCO_00630 | -
isoheptadecanoyl-1-acylglycerol-3-phosphate O-acyltransferase | fa11coa + 1-isoheptadecanoyl-sn-glycerol 3-phosphate -> H+ + CoA + 1,2-diisoheptadecanoyl-sn-glycerol 3-phosphate | cytosol | 2.3.1.51 | KDHFCO_00630 | -
anteisoheptadecanoyl-1-acylglycerol-3-phosphate O-acyltransferase | fa12coa + 1-anteisoheptadecanoyl-sn-glycerol 3-phosphate -> H+ + CoA + 1,2-dianteisoheptadecanoyl-sn-glycerol 3-phosphate | cytosol | 2.3.1.51 | KDHFCO_00630 | -
isotetradecanoyl-1-acylglycerol-3-phosphate O-acyltransferase | fa1coa + 1-isotetradecanoyl-sn-glycerol 3-phosphate -> H+ + CoA + 1,2-diisotetradecanoyl-sn-glycerol 3-phosphate | cytosol | 2.3.1.51 | KDHFCO_00630 | -
isopentadecanoyl-1-acylglycerol-3-phosphate O-acyltransferase | fa3coa + 1-isopentadecanoyl-sn-glycerol 3-phosphate -> H+ + CoA + 1,2-diisopentadecanoyl-sn-glycerol 3-phosphate | cytosol | 2.3.1.51 | KDHFCO_00630 | -
anteisopentadecanoyl-1-acylglycerol-3-phosphate O-acyltransferase | fa4coa + 1-anteisopentadecanoyl-sn-glycerol 3-phosphate -> H+ + CoA + 1,2-dianteisopentadecanoyl-sn-glycerol 3-phosphate | cytosol | 2.3.1.51 | KDHFCO_00630 | -
isohexadecanoyl-1-acylglycerol-3-phosphate O-acyltransferase | fa6coa + 1-isohexadecanoyl-sn-glycerol 3-phosphate -> H+ + CoA + 1,2-diisohexadecanoyl-sn-glycerol 3-phosphate | cytosol | 2.3.1.51 | KDHFCO_00630 | -